beta-Alanine metabolism in Kytococcus sedentarius (strain ATCC 14392 / DSM 20547 / CCM 314 / 541)
Subsystem of Path2Models BMID000000140788, a genome-scale metabolic model of Kytococcus sedentarius (strain ATCC 14392 / DSM 20547 / CCM 314 / 541). It holds 3 reactions and 4 genes.
The model assigns no subsystems; reactions are grouped by the KEGG pathway of their KEGG reaction, so a group may be only a fragment of its pathway. Arrows are two-way because the pipeline did not curate directions.

- H2O + 4-ammoniobutanal + NAD(+) ⇌ 2 H(+) + NADH(2-) + 4-aminobutanoate in the intracellular. 4-aminobutanal:NAD+ 1-oxidoreductase (EC 1.2.1.-, 1.2.1.19, 1.2.1.3), encoded by Ksed_04370 or Ksed_14840 or Ksed_24920. KEGG R02549.
- H2O + 3-ammoniopropanal + NAD(+) ⇌ 2 H(+) + NADH(2-) + beta-alanine zwitterion in the intracellular. 3-aminopropanal:NAD+ oxidoreductase (EC 1.2.1.-, 1.2.1.19, 1.2.1.3, 1.2.1.5, 1.2.1.8), encoded by Ksed_04370 or Ksed_14840 or Ksed_24920. KEGG R00904.
- H2O + acryloyl-CoA(4-) ⇌ 3-hydroxypropanoyl-CoA(4-) in the intracellular. 3-Hydroxypropionyl-CoA hydro-lyase (EC 4.2.1.116, 4.2.1.17), encoded by Ksed_01520. KEGG R03045.